Nucleotide Salvage Pathway in an organism or community that the file does not name
Subsystem of SRR9206100.asm1 (Gibbons-Lab/2021_microbiome_course_data), a genome-scale metabolic model of an organism or community that the file does not name. It holds 102 reactions and 47 genes.
The model file names no subsystems; reactions are grouped by the subsystem or pathway that their identifiers have in BiGG, VMH, KEGG or MetaCyc, so a group may be only a fragment of its pathway.

1. 3'-nucleotidase (UMP) (periplasm), EC 3.1.3.6
   3 UMP + H2O -> Phosphate + Uridine  (periplasm)
   Genes: k141_117_5

2. 3'-nucleotidase (CMP) (periplasm), EC 3.1.3.6
   3 CMP + H2O -> Cytidine + Phosphate  (periplasm)
   Genes: k141_117_5 or k141_16_88

3. 3'-nucleotidase (AMP) (periplasm), EC 3.1.3.6
   3 AMP + H2O -> Adenosine + Phosphate  (periplasm)
   Genes: k141_117_5 or k141_16_88

4. 3'-nucleotidase (GMP) (periplasm), EC 3.1.3.6
   Guanosine 3 phosphate + H2O -> Guanosine + Phosphate  (periplasm)
   Genes: k141_117_5

5. Adenylate kinase, EC 2.7.4.3
   AMP + ATP <-> 2 ADP  (cytosol)
   Genes: k141_110_94

6. Adentylate kinase (GTP), EC 2.7.4.10, 2.7.4.4
   AMP + GTP <-> ADP + GDP  (cytosol)
   Genes: k141_110_94 or k141_31_87

7. ADPribose diphosphatase, EC 3.6.1.13
   ADPribose + H2O -> AMP + 2 H+ + Alpha-D-Ribose 5-phosphate  (cytosol)
   Genes: k141_139_24 or k141_42_148

8. Ap4A synthetase, EC 2.7.7
   2 ATP + H+ -> P1,P4-Bis(5'-adenosyl) tetraphosphate + Diphosphate  (cytosol)
   Genes: k141_16_13

9. Ap4A hydrolase, EC 3.6.1.41
   P1,P4-Bis(5'-adenosyl) tetraphosphate + H2O -> 2 ADP + 2 H+  (cytosol)

10. ATP amine hydrolysis (spontaneous), EC 3.5.4.17, 3.5.4.18
   ATP + H2O + H+ -> ITP + Ammonium  (cytosol)
   Genes: none (spontaneous)

11. Adentylate kinase (ITP)
   AMP + ITP <-> ADP + IDP  (cytosol)
   Genes: k141_110_94

12. Nucleoside-triphosphatase (ITP), EC 3.6.1.5
   H2O + ITP -> H+ + IDP + Phosphate  (cytosol)
   Genes: k141_73_44

13. Nucleoside triphosphate pyrophosphorylase (itp), EC 3.6.1.-, 3.6.1.8, 3.6.1.9
   H2O + ITP -> H+ + IMP + Diphosphate  (cytosol)
   Genes: k141_141_3 or k141_59_43

14. 5'-nucleotidase (IMP), EC 3.1.3.5, 3.1.3.99
   H2O + IMP -> Inosine + Phosphate  (cytosol)
   Genes: k141_16_88

15. Purine-nucleoside phosphorylase (Inosine), EC 2.4.2.1, 2.4.2.15
   Inosine + Phosphate <-> Hypoxanthine + Alpha-D-Ribose 1-phosphate  (cytosol)
   Genes: k141_42_74 or k141_59_84

16. Hypoxanthine phosphoribosyltransferase (Hypoxanthine), EC 2.4.2.8
   Hypoxanthine + 5-Phospho-alpha-D-ribose 1-diphosphate -> IMP + Diphosphate  (cytosol)
   Genes: k141_23_31

17. Purine-nucleoside phosphorylase (Deoxyinosine), EC 2.4.2.1, 2.4.2.4
   Deoxyinosine + Phosphate <-> 2-Deoxy-D-ribose 1-phosphate + Hypoxanthine  (cytosol)
   Genes: k141_42_74 or k141_59_84

18. Deoxyuridine phosphorylase, EC 2.4.2.1, 2.4.2.2, 2.4.2.3, 2.4.2.4
   Deoxyuridine + Phosphate <-> 2-Deoxy-D-ribose 1-phosphate + Uracil  (cytosol)
   Genes: k141_42_74 or k141_59_84

19. Purine-nucleoside phosphorylase (Deoxyadenosine), EC 2.4.2.1
   Deoxyadenosine + Phosphate <-> 2-Deoxy-D-ribose 1-phosphate + Adenine  (cytosol)
   Genes: k141_42_74 or k141_59_84

20. Purine-nucleoside phosphorylase (Deoxyguanosine), EC 2.4.2.1, 2.4.2.4
   Deoxyguanosine + Phosphate <-> 2-Deoxy-D-ribose 1-phosphate + Guanine  (cytosol)
   Genes: k141_42_74 or k141_59_84

21. Thymidine phosphorylase, EC 2.4.2.2, 2.4.2.4
   Phosphate + Thymidine <-> 2-Deoxy-D-ribose 1-phosphate + Thymine  (cytosol)
   Genes: k141_42_74

22. Guanine deaminase, EC 3.5.4.3
   Guanine + H2O + H+ -> Ammonium + Xanthine  (cytosol)
   Genes: k141_141_138 or k141_57_79

23. Purine-nucleoside phosphorylase (Xanthosine), EC 2.4.2.-, 2.4.2.1
   Phosphate + Xanthosine <-> Alpha-D-Ribose 1-phosphate + Xanthine  (cytosol)
   Genes: k141_42_74 or k141_59_84

24. Purine-nucleoside phosphorylase (Adenosine), EC 2.4.2.1
   Adenosine + Phosphate <-> Adenine + Alpha-D-Ribose 1-phosphate  (cytosol)
   Genes: k141_42_74 or k141_59_84

25. Adenine phosphoribosyltransferase, EC 2.4.2.7, 2.4.2.8
   Adenine + 5-Phospho-alpha-D-ribose 1-diphosphate -> AMP + Diphosphate  (cytosol)
   Genes: k141_23_31 or k141_81_85

26. Purine-nucleoside phosphorylase (Guanosine), EC 2.4.2.1, 2.4.2.15
   Guanosine + Phosphate <-> Guanine + Alpha-D-Ribose 1-phosphate  (cytosol)
   Genes: k141_42_74 or k141_59_84

27. Guanine phosphoribosyltransferase, EC 2.4.2.22, 2.4.2.7, 2.4.2.8
   Guanine + 5-Phospho-alpha-D-ribose 1-diphosphate -> GMP + Diphosphate  (cytosol)
   Genes: k141_23_31 or k141_81_85

28. Guanylate kinase (GMP:ATP), EC 2.7.4.8
   ATP + GMP <-> ADP + GDP  (cytosol)
   Genes: k141_132_18 or k141_31_87

29. 5'-nucleotidase (GMP), EC 3.1.3.5
   GMP + H2O -> Guanosine + Phosphate  (cytosol)
   Genes: k141_110_86 or k141_16_88

30. Pyrimidine-nucleoside phosphorylase (uracil), EC 2.4.2.2, 2.4.2.3
   Phosphate + Uridine <-> Alpha-D-Ribose 1-phosphate + Uracil  (cytosol)
   Genes: k141_59_84

31. Uracil phosphoribosyltransferase, EC 2.4.2.9
   5-Phospho-alpha-D-ribose 1-diphosphate + Uracil -> Diphosphate + UMP  (cytosol)
   Genes: k141_135_55

32. 5'-nucleotidase (UMP), EC 3.1.3.5
   H2O + UMP -> Phosphate + Uridine  (cytosol)
   Genes: k141_110_86 or k141_16_88

33. Uridine kinase  ATPUridine, EC 2.7.1.213, 2.7.1.48
   ATP + Uridine -> ADP + H+ + UMP  (cytosol)
   Genes: k141_110_85 or k141_59_142

34. UMP kinase, EC 2.7.4.14, 2.7.4.22, 2.7.4.4
   ATP + UMP <-> ADP + UDP  (cytosol)
   Genes: k141_110_94 or k141_135_42 or k141_42_85 or k141_73_58 or (k141_135_42 and k141_73_58)

35. Uridine kinase (GTP:Uridine), EC 2.7.1.48
   GTP + Uridine -> GDP + H+ + UMP  (cytosol)
   Genes: k141_110_85 or k141_59_142

36. Xanthine phosphoribosyltransferase, EC 2.4.2.22, 2.4.2.8
   5-Phospho-alpha-D-ribose 1-diphosphate + Xanthine -> Diphosphate + Xanthosine 5'-phosphate  (cytosol)
   Genes: k141_23_31

37. 5'-nucleotidase (XMP), EC 3.1.3.5
   H2O + Xanthosine 5'-phosphate -> Phosphate + Xanthosine  (cytosol)
   Genes: k141_110_86 or k141_16_88

38. Cytosine deaminase, EC 3.5.4.1
   Cytosine + H2O + H+ -> Ammonium + Uracil  (cytosol)
   Genes: k141_143_21

39. Cytidylate kinase (CMP), EC 2.7.4.14, 2.7.4.25
   ATP + CMP <-> ADP + CDP  (cytosol)
   Genes: k141_135_42 or k141_42_85

40. Nucleoside-diphosphate kinase (ATP:CDP), EC 2.7.4.6
   ATP + CDP <-> ADP + CTP  (cytosol)
   Genes: k141_110_94

41. Nucleoside-triphosphatase (CTP), EC 3.6.1.15, 3.6.1.5
   CTP + H2O -> CDP + H+ + Phosphate  (cytosol)
   Genes: k141_73_44

42. Pyruvate kinase(4), EC 2.7.1.40
   CDP + H+ + Phosphoenolpyruvate -> CTP + Pyruvate  (cytosol)
   Genes: k141_23_36

43. Nucleoside triphosphate pyrophosphorylase (ctp), EC 3.6.1.65, 3.6.1.8, 3.6.1.9
   CTP + H2O -> CMP + H+ + Diphosphate  (cytosol)
   Genes: k141_19_66 or k141_59_43

44. Ribonucleoside triphosphate reductase  CTP, EC 1.17.4.2
   CTP + Reduced thioredoxin -> DCTP + H2O + Oxidized thioredoxin  (cytosol)
   Genes: k141_57_21 or k141_59_71

45. DCTP deaminase, EC 3.5.4.13
   DCTP + H2O + H+ -> DUTP + Ammonium  (cytosol)
   Genes: k141_42_69

46. DUTP diphosphatase, EC 3.6.1.-, 3.6.1.23, 3.6.1.9
   DUTP + H2O -> DUMP + H+ + Diphosphate  (cytosol)
   Genes: k141_141_3 or k141_19_66 or k141_59_43

47. 5'-nucleotidase (dUMP), EC 3.1.3.5, 3.1.3.89
   DUMP + H2O -> Deoxyuridine + Phosphate  (cytosol)
   Genes: k141_110_86 or k141_16_88

48. Deoxyuridine kinase (ATP:Deoxyuridine), EC 2.7.1.145, 2.7.1.21
   ATP + Deoxyuridine -> ADP + DUMP + H+  (cytosol)
   Genes: k141_20_4

49. Thymidylate synthase, EC 2.1.1.45
   DUMP + 5,10-Methylenetetrahydrofolate -> 7,8-Dihydrofolate + DTMP  (cytosol)
   Genes: k141_17_55

50. DTMP kinase, EC 2.7.4.12, 2.7.4.13, 2.7.4.9
   ATP + DTMP <-> ADP + DTDP  (cytosol)
   Genes: k141_132_18

51. Nucleoside-diphosphate kinase (ATP:dTDP), EC 2.7.4.6
   ATP + DTDP <-> ADP + DTTP  (cytosol)
   Genes: k141_110_94

52. Nucleoside triphosphate pyrophosphorylase (dttp), EC 3.6.1.19, 3.6.1.9
   DTTP + H2O -> DTMP + H+ + Diphosphate  (cytosol)
   Genes: k141_121_15 or k141_19_66 or k141_59_43

53. 5'-nucleotidase (dTMP), EC 3.1.3.35, 3.1.3.5, 3.1.3.89
   DTMP + H2O -> Phosphate + Thymidine  (cytosol)
   Genes: k141_110_86 or k141_16_88

54. Thymidine kinase (ATP:thymidine), EC 2.7.1.145, 2.7.1.21
   ATP + Thymidine -> ADP + DTMP + H+  (cytosol)
   Genes: k141_132_18 or k141_20_4

55. Uridylate kinase (dUMP), EC 2.7.4.13, 2.7.4.4, 2.7.4.9
   ATP + DUMP <-> ADP + DUDP  (cytosol)
   Genes: k141_110_94 or k141_132_18 or k141_135_42 or k141_73_58

56. Nucleoside-diphosphate kinase (ATP:dUDP), EC 2.7.4.6
   ATP + DUDP <-> ADP + DUTP  (cytosol)
   Genes: k141_110_94

57. Nucleoside-diphosphate kinase (ATP:dCDP), EC 2.7.4.6
   ATP + DCDP <-> ADP + DCTP  (cytosol)
   Genes: k141_110_94

58. Nucleoside triphosphate pyrophosphorylase (dctp), EC 3.6.1.12, 3.6.1.65, 3.6.1.9
   DCTP + H2O -> DCMP + H+ + Diphosphate  (cytosol)
   Genes: k141_19_66 or k141_59_43

59. Cytidylate kinase (dCMP), EC 2.7.4.13, 2.7.4.14, 2.7.4.25
   ATP + DCMP <-> ADP + DCDP  (cytosol)
   Genes: k141_135_42

60. 5'-nucleotidase (dCMP), EC 3.1.3.5, 3.1.3.89
   DCMP + H2O -> Deoxycytidine + Phosphate  (cytosol)
   Genes: k141_110_86 or k141_16_88

61. Deoxycytidine deaminase, EC 3.5.4.5
   Deoxycytidine + H2O + H+ -> Deoxyuridine + Ammonium  (cytosol)
   Genes: k141_42_69

62. Ribonucleoside-diphosphate reductase (CDP), EC 1.17.4.1
   CDP + Reduced thioredoxin -> DCDP + H2O + Oxidized thioredoxin  (cytosol)
   Genes: k141_110_34 or k141_141_35 or k141_57_21 or k141_59_71 or (k141_110_34 and k141_59_71)

63. Diguanylate cyclase
   2 GTP -> Cyclic diguanosine monophosphate + 2 Diphosphate  (cytosol)
   Genes: k141_135_10 or k141_141_54 or k141_42_138 or k141_45_9

64. GTP diphosphohydrolase, EC 3.6.1.5
   GTP + 2 H2O -> GMP + 2 H+ + 2 Phosphate  (cytosol)
   Genes: k141_66_28

65. GTP amine hydrolysis (spontaneous)
   GTP + H2O + H+ -> Ammonium + XTP  (cytosol)
   Genes: none (spontaneous)

66. Nucleoside triphosphate pyrophosphorylase (xtp), EC 3.6.1.-, 3.6.1.66
   H2O + XTP -> H+ + Diphosphate + Xanthosine 5'-phosphate  (cytosol)
   Genes: k141_141_3 or k141_59_43

67. Linear diguanylate phosphodiesterase
   5-Phosphoguanylyl(3->5)guanosine + H2O -> 2 GMP + H+  (cytosol)

68. Nucleoside-diphosphate kinase (ATP:GDP), EC 2.7.4.6
   ATP + GDP <-> ADP + GTP  (cytosol)
   Genes: k141_110_94

69. Nucleoside-diphosphate kinase (ATP:UDP), EC 2.7.4.6
   ATP + UDP <-> ADP + UTP  (cytosol)
   Genes: k141_110_94

70. Nucleoside triphosphate pyrophosphorylase (utp), EC 3.6.1.8, 3.6.1.9
   H2O + UTP -> H+ + Diphosphate + UMP  (cytosol)
   Genes: k141_121_15 or k141_141_3 or k141_59_43

71. Ribonucleoside triphosphate reductase  UTP, EC 1.17.4.2
   Reduced thioredoxin + UTP -> DUTP + H2O + Oxidized thioredoxin  (cytosol)
   Genes: k141_57_21 or k141_59_71

72. Nicotinate-nucleotide adenylyltransferase, EC 2.7.7.1, 2.7.7.18
   ATP + H+ + Nicotinate D-ribonucleotide <-> Deamino-NAD+ + Diphosphate  (cytosol)
   Genes: k141_31_88

73. 5'-nucleotidase (UMP), EC 3.1.3.5
   H2O + UMP -> Phosphate + Uridine  (periplasm)
   Genes: k141_117_5

74. 5'-nucleotidase (CMP), EC 3.1.3.5, 3.1.3.91
   CMP + H2O -> Cytidine + Phosphate  (cytosol)
   Genes: k141_110_86 or k141_16_88

75. ATP:cytidine 5'-phosphotransferase, EC 2.7.1.213, 2.7.1.48
   ATP + Cytidine -> ADP + CMP + H+  (cytosol)
   Genes: k141_110_85 or k141_59_142

76. Cytidine kinase (GTP), EC 2.7.1.213, 2.7.1.48
   Cytidine + GTP -> CMP + GDP + H+  (cytosol)
   Genes: k141_110_85 or k141_59_142

77. 5'-nucleotidase (AMP), EC 3.1.3.5
   AMP + H2O -> Adenosine + Phosphate  (cytosol)
   Genes: k141_110_86 or k141_16_88

78. Adenosine deaminase, EC 3.5.4.4
   Adenosine + H2O + H+ -> Inosine + Ammonium  (cytosol)
   Genes: k141_143_21

79. Adenosine kinase, EC 2.7.1.20, 2.7.1.74
   Adenosine + ATP -> ADP + AMP + H+  (cytosol)
   Genes: k141_110_94 or k141_17_81

80. Nucleoside-triphosphatase (GTP), EC 3.6.1.15, 3.6.1.5, 3.6.5.1, 3.6.5.2, 3.6.5.3, 3.6.5.4, 3.6.5.5, 3.6.5.6
   GTP + H2O -> GDP + H+ + Phosphate  (cytosol)
   Genes: k141_133_6 or k141_135_56 or k141_16_47 or k141_38_13 or k141_73_44 or (k141_141_3 and k141_16_47 and k141_17_25)

81. Nucleoside triphosphate pyrophosphorylase (gtp), EC 3.6.1.-, 3.6.1.8, 3.6.1.9
   GTP + H2O -> GMP + H+ + Diphosphate  (cytosol)
   Genes: k141_141_3 or k141_59_43

82. Nucleoside triphosphate pyrophosphorylase (atp), EC 3.6.1.8, 3.6.1.9
   ATP + H2O -> AMP + H+ + Diphosphate  (cytosol)
   Genes: k141_59_43

83. Pyruvate kinase(2), EC 2.7.1.40
   H+ + Phosphoenolpyruvate + UDP -> Pyruvate + UTP  (cytosol)
   Genes: k141_23_36

84. Pyruvate kinase(3), EC 2.7.1.40
   GDP + H+ + Phosphoenolpyruvate -> GTP + Pyruvate  (cytosol)
   Genes: k141_23_36

85. Ribonucleoside-diphosphate reductase (ADP), EC 1.17.4.1
   ADP + Reduced thioredoxin -> DADP + H2O + Oxidized thioredoxin  (cytosol)
   Genes: k141_110_34 or k141_141_35 or k141_57_21 or k141_59_71 or (k141_110_34 and k141_59_71)

86. Deoxyadenylate kinase, EC 2.7.4.11, 2.7.4.13, 2.7.4.3
   ATP + DAMP <-> ADP + DADP  (cytosol)
   Genes: k141_110_94

87. Nucleoside-diphosphate kinase (ATP:dADP), EC 2.7.4.6
   ATP + DADP <-> ADP + DATP  (cytosol)
   Genes: k141_110_94

88. DATP amine hydrolysis (spontaneous)
   DATP + H2O + H+ -> DITP(4-) + Ammonium  (cytosol)
   Genes: none (spontaneous)

89. Nucleoside triphosphate pyrophosphorylase (ditp), EC 3.6.1.-, 3.6.1.66
   DITP(4-) + H2O -> DIMP C10H12N4O7P + H+ + Diphosphate  (cytosol)
   Genes: k141_141_3 or k141_59_43

90. 5'-nucleotidase (dIMP)
   DIMP C10H12N4O7P + H2O -> Deoxyinosine + Phosphate  (cytosol)
   Genes: k141_16_88

91. Nucleoside triphosphate pyrophosphorylase (datp), EC 3.6.1.19, 3.6.1.9
   DATP + H2O -> DAMP + H+ + Diphosphate  (cytosol)
   Genes: k141_59_43

92. 5'-nucleotidase (dAMP), EC 3.1.3.5, 3.1.3.89
   DAMP + H2O -> Deoxyadenosine + Phosphate  (cytosol)
   Genes: k141_110_86 or k141_16_88

93. Deoxyadenosine deaminase, EC 3.5.4.4
   Deoxyadenosine + H2O + H+ -> Deoxyinosine + Ammonium  (cytosol)
   Genes: k141_143_21

94. Ribonucleoside-diphosphate reductase (GDP), EC 1.17.4.1
   GDP + Reduced thioredoxin -> DGDP + H2O + Oxidized thioredoxin  (cytosol)
   Genes: k141_110_34 or k141_141_35 or k141_57_21 or k141_59_71 or (k141_110_34 and k141_59_71)

95. Deoxyguanylate kinase (dGMP:ATP), EC 2.7.4.12, 2.7.4.13, 2.7.4.8
   ATP + DGMP <-> ADP + DGDP  (cytosol)
   Genes: k141_132_18 or k141_31_87

96. Nucleoside-diphosphate kinase (ATP:dGDP), EC 2.7.4.6
   ATP + DGDP <-> ADP + DGTP  (cytosol)
   Genes: k141_110_94

97. Nucleoside triphosphate pyrophosphorylase (dgtp), EC 3.6.1.-, 3.6.1.19, 3.6.1.9
   DGTP + H2O -> DGMP + H+ + Diphosphate  (cytosol)
   Genes: k141_141_3 or k141_59_43

98. 5'-nucleotidase (dGMP), EC 3.1.3.5, 3.1.3.89
   DGMP + H2O -> Deoxyguanosine + Phosphate  (cytosol)
   Genes: k141_110_86 or k141_16_88

99. Ribonucleoside-diphosphate reductase (UDP), EC 1.17.4.1
   Reduced thioredoxin + UDP -> DUDP + H2O + Oxidized thioredoxin  (cytosol)
   Genes: k141_110_34 or k141_141_35 or k141_57_21 or k141_59_71 or (k141_110_34 and k141_59_71)

100. Ribonucleoside triphosphate reductase  ATP, EC 1.17.4.2
   ATP + Reduced thioredoxin -> DATP + H2O + Oxidized thioredoxin  (cytosol)
   Genes: k141_57_21 or k141_59_71

101. Ribonucleoside-triphosphate reductase (ATP) (flavodoxin)
   ATP + Flavodoxin (reduced) - obsolete -> DATP + Flavodoxin (oxidized) - obsolete + H2O  (cytosol)

102. Ribonucleoside triphosphate reductase  GTP, EC 1.17.4.2
   GTP + Reduced thioredoxin -> DGTP + H2O + Oxidized thioredoxin  (cytosol)
   Genes: k141_57_21 or k141_59_71